# Cardiolipin Biosynthesis CL(a-13:0/16:0/18:0/a-21:0) (SMP0234676)

Organism: Homo sapiens
Category: Metabolite Pathway / Metabolic

## Summary
Cardiolipin (CL) is an important component of the inner mitochondrial membrane where it constitutes about 20% of the total lipid composition. It is essential for the optimal function of numerous enzymes that are involved in mitochondrial energy metabolism (Wikipedia). Cardiolipin biosynthesis occurs mainly in the mitochondria, but there also exists an alternative synthesis route for CDP-diacylglycerol that takes place in the endoplasmic reticulum. This second route may supplement this pathway. All membrane-localized enzymes are coloured dark green in the image. First, dihydroxyacetone phosphate (or glycerone phosphate) from glycolysis is used by the cytosolic enzyme glycerol-3-phosphate dehydrogenase [NAD(+)] to synthesize sn-glycerol 3-phosphate. Second, the mitochondrial outer membrane enzyme glycerol-3-phosphate acyltransferase esterifies an acyl-group to the sn-1 position of sn-glycerol 3-phosphate to form 1-acyl-sn-glycerol 3-phosphate (lysophosphatidic acid or LPA). Third, the enzyme 1-acyl-sn-glycerol-3-phosphate acyltransferase converts LPA into phosphatidic acid (PA or 1,2-diacyl-sn-glycerol 3-phosphate) by esterifying an acyl-group to the sn-2 position of the glycerol backbone. PA is then transferred to the inner mitochondrial membrane to continue cardiolipin synthesis. Fourth, magnesium-dependent phosphatidate cytidylyltransferase catalyzes the conversion of PA into CDP-diacylglycerol. Fifth, CDP-diacylglycerol--glycerol-3-phosphate 3-phosphatidyltransferase synthesizes phosphatidylglycerophosphate (PGP). Sixth, phosphatidylglycerophosphatase and protein-tyrosine phosphatase dephosphorylates PGP to form phosphatidylglycerol (PG). Last, cardiolipin synthase catalyzes the synthesis of cardiolipin by transferring a phosphatidyl group from a second CDP-diacylglycerol to PG. It requires a divalent metal cation cofactor.

## Reactions among these elements
1. Dihydroxyacetone phosphate + NADH => Glycerol 3-phosphate + NAD; catalyst: Glycerol-3-phosphate dehydrogenase [NAD(+)], cytoplasmic (GPD1)
2. Anteisotridecanoyl-CoA + Glycerol 3-phosphate => Coenzyme A + LysoPA(a-13:0/0:0); catalyst: Glycerol-3-phosphate acyltransferase (GPAM)

## Proteins
Glycerol-3-phosphate dehydrogenase [NAD(+)], cytoplasmic (GPD1, P21695); 1-Acyl-sn-glycerol-3-phosphate acyltransferase epsilon (AGPAT5, Q9NUQ2); Phosphatidate cytidylyltransferase 2 (CDS2, O95674); CDP-diacylglycerol--glycerol-3-phosphate 3-phosphatidyltransferase, mitochondrial (PGS1, Q32NB8); Phosphatidylglycerophosphatase and protein-tyrosine phosphatase 1 (PTPMT1, Q8WUK0); Cardiolipin synthase (CRLS1, Q9UJA2); Glycerol-3-phosphate acyltransferase

## Genes in the diagram
GPAM

## Metabolites
Anteisotridecanoyl-CoA; Coenzyme A; Cytidine monophosphate; Cytidine triphosphate; Dihydroxyacetone phosphate; Glycerol 3-phosphate; Hydrogen Ion; LysoPA(a-13:0/0:0); NAD; NADH; PG(16:0/16:0); Phosphate; Pyrophosphate; Water

## References
PMID 16678169, PMID 21173190, PMID 22409430, PMID 18238778, PMID 16460752, PMID 24549054, PMID 7772607, PMID 14702039, PMID 17974005